# Microbial metabolism in diverse environments - Virgibacillus phasianinus (part 1 of 2)
KEGG pathway vil01120
Organism: Virgibacillus phasianinus (Prokaryotes > Bacteria > Bacilli > Virgibacillus)
Genes are placed on KEGG's reference pathway by orthology. The organism may not use every step.
Class: Pathway map

[Ectoine biosynthesis, aspartate => ectoine (module M00033, complete in this genome)]
Step 1: L-Aspartate <=> 4-Phospho-L-aspartate. ATP + L-Aspartate <=> ADP + 4-Phospho-L-aspartate (R00480, EC 2.7.2.4). Catalysed by aspartate kinase: CFK37_15590, CFK37_17150, CFK37_17350, CFK37_18775.
Step 2: 4-Phospho-L-aspartate <=> L-Aspartate 4-semialdehyde. L-Aspartate 4-semialdehyde + Orthophosphate + NADP+ <=> 4-Phospho-L-aspartate + NADPH + H+ (R02291, EC 1.2.1.11). Catalysed by aspartate-semialdehyde dehydrogenase: CFK37_17355.
Step 3: L-Aspartate 4-semialdehyde <=> L-2,4-Diaminobutanoate. L-Glutamate + L-Aspartate 4-semialdehyde <=> 2-Oxoglutarate + L-2,4-Diaminobutanoate (R06977, EC 2.6.1.76). Catalysed by diaminobutyrate-2-oxoglutarate transaminase: ectB (CFK37_17525), CFK37_18805.
Step 4: L-2,4-Diaminobutanoate <=> N(gamma)-Acetyldiaminobutyrate. L-2,4-Diaminobutanoate + Acetyl-CoA <=> N(gamma)-Acetyldiaminobutyrate + CoA (R06978, EC 2.3.1.178). Catalysed by L-2,4-diaminobutyric acid acetyltransferase: ectA (CFK37_17530).
Step 5: N(gamma)-Acetyldiaminobutyrate <=> Ectoine. N(gamma)-Acetyldiaminobutyrate <=> H2O + Ectoine (R06979, EC 4.2.1.108). Catalysed by L-ectoine synthase: ectC (CFK37_17520).

[Pentose phosphate pathway, non-oxidative phase, fructose-6P => ribose-5P (module M00007, complete in this genome)]
Step 1: D-Fructose 6-phosphate + D-Glyceraldehyde 3-phosphate <=> D-Erythrose 4-phosphate + D-Xylulose 5-phosphate (R01067, EC 2.2.1.1). Catalysed by transketolase: tkt (CFK37_15400).
Step 2: D-Erythrose 4-phosphate + D-Fructose 6-phosphate <=> Sedoheptulose 7-phosphate + D-Glyceraldehyde 3-phosphate. Sedoheptulose 7-phosphate + D-Glyceraldehyde 3-phosphate <=> D-Erythrose 4-phosphate + D-Fructose 6-phosphate (R08575, EC 2.2.1.2). Catalysed by transaldolase: fsa (CFK37_07755).
Step 3: Sedoheptulose 7-phosphate + D-Glyceraldehyde 3-phosphate <=> D-Ribose 5-phosphate + D-Xylulose 5-phosphate (R01641, EC 2.2.1.1). Catalysed by transketolase: tkt.
Step 4: D-Xylulose 5-phosphate <=> D-Ribulose 5-phosphate. D-Ribulose 5-phosphate <=> D-Xylulose 5-phosphate (R01529, EC 5.1.3.1). Catalysed by ribulose-phosphate 3-epimerase: CFK37_15955.
Step 5: D-Ribulose 5-phosphate <=> D-Ribose 5-phosphate. D-Ribose 5-phosphate <=> D-Ribulose 5-phosphate (R01056, EC 5.3.1.6). Catalysed by ribose 5-phosphate isomerase B: rpiB (CFK37_07825), rpiB (CFK37_18060).

[Assimilatory sulfate reduction, sulfate => H2S (module M00176, complete in this genome)]
Step 1: Sulfate <=> Adenylyl sulfate. ATP + Sulfate <=> Diphosphate + Adenylyl sulfate (R00529, EC 2.7.7.4). Catalysed by sulfate adenylyltransferase: sat (CFK37_02080), sat (CFK37_08360).
Step 2: Adenylyl sulfate <=> 3'-Phosphoadenylyl sulfate. ATP + Adenylyl sulfate <=> ADP + 3'-Phosphoadenylyl sulfate (R00509, EC 2.7.1.25). Catalysed by adenylylsulfate kinase: cysC (CFK37_02090), cysC (CFK37_08375).
Step 3: 3'-Phosphoadenylyl sulfate <=> Sulfite. Thioredoxin + 3'-Phosphoadenylyl sulfate <=> Thioredoxin disulfide + Sulfite + Adenosine 3',5'-bisphosphate (R02021, EC 1.8.4.8). Catalysed by phosphoadenosine phosphosulfate reductase: CFK37_08350.
Step 4: Sulfite <=> Hydrogen sulfide. Hydrogen sulfide + 3 NADP+ + 3 H2O <=> Sulfite + 3 NADPH + 3 H+ (R00858, EC 1.8.1.2). Catalysed by sulfite reductase (NADPH) flavoprotein alpha-component: CFK37_08365; sulfite reductase (NADPH) hemoprotein beta-component: cysI (CFK37_08370).

[Phosphate acetyltransferase-acetate kinase pathway, acetyl-CoA => acetate (module M00579, complete in this genome)]
Step 1: Acetyl-CoA <=> Acetyl phosphate. Acetyl-CoA + Orthophosphate <=> CoA + Acetyl phosphate (R00230, EC 2.3.1.8). Catalysed by phosphate acetyltransferase: pta (CFK37_07620).
Step 2: Acetyl phosphate <=> Acetate. ATP + Acetate <=> ADP + Acetyl phosphate (R00315, EC 2.7.2.1). Catalysed by acetate kinase: CFK37_12760.

[Reductive pentose phosphate cycle (Calvin cycle) (module M00165, partly present)]
Step 1: CO2 + D-Ribulose 1,5-bisphosphate <=> 3-Phospho-D-glycerate. Reaction R00024. No gene is listed for this step.
Step 2: 3-Phospho-D-glycerate <=> 3-Phospho-D-glyceroyl phosphate. ATP + 3-Phospho-D-glycerate <=> ADP + 3-Phospho-D-glyceroyl phosphate (R01512, EC 2.7.2.3). Catalysed by phosphoglycerate kinase: pgk (CFK37_11680).
Step 3: 3-Phospho-D-glyceroyl phosphate <=> D-Glyceraldehyde 3-phosphate. D-Glyceraldehyde 3-phosphate + Orthophosphate + NAD+ <=> 3-Phospho-D-glyceroyl phosphate + NADH + H+ (R01061, EC 1.2.1.12, 1.2.1.59). Catalysed by glyceraldehyde 3-phosphate dehydrogenase (phosphorylating): gap (CFK37_11675); glyceraldehyde-3-phosphate dehydrogenase (NAD(P)+) (phosphorylating): CFK37_13000. Alternatively: D-Glyceraldehyde 3-phosphate + Orthophosphate + NADP+ <=> 3-Phospho-D-glyceroyl phosphate + NADPH + H+ (R01063, EC 1.2.1.59). Catalysed by glyceraldehyde-3-phosphate dehydrogenase (NAD(P)+) (phosphorylating): CFK37_13000.
Step 4: D-Glyceraldehyde 3-phosphate <=> Glycerone phosphate (R01015, EC 5.3.1.1). Catalysed by triosephosphate isomerase (TIM): CFK37_11685.
Step 5: D-Glyceraldehyde 3-phosphate + Glycerone phosphate <=> D-Fructose 1,6-bisphosphate. D-Fructose 1,6-bisphosphate <=> Glycerone phosphate + D-Glyceraldehyde 3-phosphate (R01068, EC 4.1.2.13). Catalysed by fructose-bisphosphate aldolase, class I: CFK37_00095.
Step 6: D-Fructose 1,6-bisphosphate <=> D-Fructose 6-phosphate. D-Fructose 1,6-bisphosphate + H2O <=> D-Fructose 6-phosphate + Orthophosphate (R00762, EC 3.1.3.11). Catalysed by fructose-1,6-bisphosphatase II: glpX (CFK37_07765), glpX (CFK37_18055).
Step 7: D-Fructose 6-phosphate + D-Glyceraldehyde 3-phosphate <=> D-Erythrose 4-phosphate + D-Xylulose 5-phosphate. Reaction R01067 (tkt), as in step 1 of module M00007.
Step 8: D-Erythrose 4-phosphate + Glycerone phosphate <=> Sedoheptulose 1,7-bisphosphate. Sedoheptulose 1,7-bisphosphate <=> Glycerone phosphate + D-Erythrose 4-phosphate (R01829, EC 4.1.2.13). Catalysed by fructose-bisphosphate aldolase, class I: CFK37_00095.
Step 9: From the product of step 7: D-Erythrose 4-phosphate + D-Fructose 6-phosphate <=> Sedoheptulose 7-phosphate + D-Glyceraldehyde 3-phosphate. Reaction R08575 (fsa), as in step 2 of module M00007.
Step 10: From the product of step 8: Sedoheptulose 1,7-bisphosphate <=> Sedoheptulose 7-phosphate. Reaction R01845. No gene is listed for this step.
Step 11: Sedoheptulose 7-phosphate + D-Glyceraldehyde 3-phosphate <=> D-Ribose 5-phosphate + D-Xylulose 5-phosphate. Reaction R01641 (tkt), as in step 3 of module M00007.
Step 12: D-Ribose 5-phosphate <=> D-Ribulose 5-phosphate. Reaction R01056 (rpiB), as in step 5 of module M00007.
Step 13: From the product of step 11: D-Xylulose 5-phosphate <=> D-Ribulose 5-phosphate. Reaction R01529 (CFK37_15955), as in step 4 of module M00007.
Step 14: D-Ribulose 5-phosphate <=> D-Ribulose 1,5-bisphosphate. Reaction R01523. No gene is listed for this step.

[Pentose phosphate pathway (Pentose phosphate cycle) (module M00004, partly present)]
Step 1: beta-D-Glucose 6-phosphate <=> D-Glucono-1,5-lactone 6-phosphate. Reaction R02736 or R10907. No gene is listed for this step.
Step 2: D-Glucono-1,5-lactone 6-phosphate <=> 6-Phospho-D-gluconate. D-Glucono-1,5-lactone 6-phosphate + H2O <=> 6-Phospho-D-gluconate (R02035, EC 3.1.1.31). Catalysed by 6-phosphogluconolactonase: CFK37_08835.
Step 3: 6-Phospho-D-gluconate <=> D-Ribulose 5-phosphate. 6-Phospho-D-gluconate + NADP+ <=> D-Ribulose 5-phosphate + CO2 + NADPH + H+ (R01528, EC 1.1.1.44). Catalysed by 6-phosphogluconate dehydrogenase: gnd (CFK37_07255). Alternatively: 6-Phospho-D-gluconate + NAD+ <=> D-Ribulose 5-phosphate + CO2 + NADH + H+ (R10221, EC 1.1.1.343). Catalysed by 6-phosphogluconate dehydrogenase: gnd.
Step 4: D-Ribulose 5-phosphate <=> D-Xylulose 5-phosphate. Reaction R01529 (CFK37_15955), as in step 4 of module M00007.
Step 5: From the product of step 3: D-Ribulose 5-phosphate <=> D-Ribose 5-phosphate. Reaction R01056 (rpiB), as in step 5 of module M00007.
Step 6: D-Ribose 5-phosphate + D-Xylulose 5-phosphate <=> Sedoheptulose 7-phosphate + D-Glyceraldehyde 3-phosphate. Reaction R01641 (tkt), as in step 3 of module M00007.
Step 7: Sedoheptulose 7-phosphate + D-Glyceraldehyde 3-phosphate <=> D-Erythrose 4-phosphate + D-Fructose 6-phosphate. Reaction R08575 (fsa), as in step 2 of module M00007.
Step 8: D-Erythrose 4-phosphate + D-Xylulose 5-phosphate <=> D-Fructose 6-phosphate + D-Glyceraldehyde 3-phosphate. Reaction R01067 (tkt), as in step 1 of module M00007.
Step 9: D-Fructose 6-phosphate <=> alpha-D-Glucose 6-phosphate. alpha-D-Glucose 6-phosphate <=> D-Fructose 6-phosphate (R13199, EC 5.3.1.9). Catalysed by glucose-6-phosphate isomerase: CFK37_12335.
Step 10: alpha-D-Glucose 6-phosphate <=> beta-D-Glucose 6-phosphate (R02739, EC 5.3.1.9). Catalysed by glucose-6-phosphate isomerase: CFK37_12335.

[Reductive citrate cycle (Arnon-Buchanan cycle) (module M00173, partly present)]
Step 1: Acetyl-CoA <=> Pyruvate. Reaction R01196 or R10866. No gene is listed for this step.
Step 2: Pyruvate <=> Phosphoenolpyruvate. Reaction R00199 or R00206. No gene is listed for this step.
Step 3: Phosphoenolpyruvate <=> Oxaloacetate. Reaction R00345. No gene is listed for this step.
* Alternative to steps 2-3: Pyruvate <=> Oxaloacetate. ATP + Pyruvate + HCO3- <=> ADP + Orthophosphate + Oxaloacetate (R00344, EC 6.4.1.1). Catalysed by pyruvate carboxylase: pyc (CFK37_16350).
Step 4: Oxaloacetate <=> (S)-Malate. (S)-Malate + NAD+ <=> Oxaloacetate + NADH + H+ (R00342, EC 1.1.1.37). Catalysed by malate dehydrogenase: mdh (CFK37_12965).
Step 5: (S)-Malate <=> Fumarate. (S)-Malate <=> Fumarate + H2O (R01082, EC 4.2.1.2). Catalysed by fumarate hydratase, class II: fumC (CFK37_01035).
Step 6: Fumarate <=> Succinate. Quinone + Succinate <=> Hydroquinone + Fumarate (R02164, EC 1.3.5.1). Catalysed by succinate dehydrogenase flavoprotein subunit: CFK37_13195; succinate dehydrogenase iron-sulfur subunit: CFK37_13200; succinate dehydrogenase cytochrome b subunit: CFK37_13190.
Step 7: Succinate <=> Succinyl-CoA. ATP + Succinate + CoA <=> ADP + Orthophosphate + Succinyl-CoA (R00405, EC 6.2.1.5). Catalysed by succinyl-CoA synthetase alpha subunit: CFK37_15750; succinyl-CoA synthetase beta subunit: CFK37_15755.
Step 8: Succinyl-CoA <=> 2-Oxoglutarate. Reaction R01197. No gene is listed for this step.
Step 9: 2-Oxoglutarate <=> Isocitrate. Isocitrate + NADP+ <=> 2-Oxoglutarate + CO2 + NADPH + H+ (R00267, EC 1.1.1.42). Catalysed by isocitrate dehydrogenase: CFK37_12960.
Step 10: Isocitrate <=> cis-Aconitate. Isocitrate <=> cis-Aconitate + H2O (R01900, EC 4.2.1.3). Catalysed by aconitate hydratase: acnA (CFK37_15360), CFK37_16785.
Step 11: cis-Aconitate <=> Citrate. Citrate <=> cis-Aconitate + H2O (R01325, EC 4.2.1.3). Catalysed by aconitate hydratase: acnA, CFK37_16785.
Step 12: Citrate <=> (3S)-Citryl-CoA. Reaction R01322. No gene is listed for this step.
Step 13: (3S)-Citryl-CoA <=> Oxaloacetate + Acetyl-CoA. Reaction R00354. No gene is listed for this step.

[Phenylacetate degradation, phenylaxetate => acetyl-CoA/succinyl-CoA (module M00878, partly present)]
Step 1: Phenylacetic acid <=> Phenylacetyl-CoA. ATP + Phenylacetic acid + CoA <=> AMP + Diphosphate + Phenylacetyl-CoA (R02539, EC 6.2.1.30). Catalysed by phenylacetate-CoA ligase: CFK37_07140.
Step 2: Phenylacetyl-CoA <=> 2-(1,2-Epoxy-1,2-dihydrophenyl)acetyl-CoA. Phenylacetyl-CoA + Oxygen + NADPH + H+ <=> 2-(1,2-Epoxy-1,2-dihydrophenyl)acetyl-CoA + H2O + NADP+ (R09838, EC 1.14.13.149). Catalysed by ring-1,2-phenylacetyl-CoA epoxidase subunit PaaA: paaG (CFK37_07155); ring-1,2-phenylacetyl-CoA epoxidase subunit PaaB: paaH (CFK37_07160); ring-1,2-phenylacetyl-CoA epoxidase subunit PaaC: paaI (CFK37_07165); ring-1,2-phenylacetyl-CoA epoxidase subunit PaaD: paaJ (CFK37_07170).
Step 3: 2-(1,2-Epoxy-1,2-dihydrophenyl)acetyl-CoA <=> 2-Oxepin-2(3H)-ylideneacetyl-CoA (R09837, EC 5.3.3.18). Catalysed by 2-(1,2-epoxy-1,2-dihydrophenyl)acetyl-CoA isomerase: CFK37_01010, CFK37_07185.
Step 4: 2-Oxepin-2(3H)-ylideneacetyl-CoA <=> 3-Oxo-5,6-dehydrosuberyl-CoA semialdehyde. Reaction R09836. No gene is listed for this step.
Step 5: 3-Oxo-5,6-dehydrosuberyl-CoA semialdehyde <=> 3-Oxo-5,6-dehydrosuberyl-CoA. Reaction R09820. No gene is listed for this step.
Step 6: 3-Oxo-5,6-dehydrosuberyl-CoA <=> 5-Carboxy-2-pentenoyl-CoA. 3-Oxo-5,6-dehydrosuberyl-CoA + CoA <=> 5-Carboxy-2-pentenoyl-CoA + Acetyl-CoA (R09839, EC 2.3.1.223). Catalysed by 2-(1,2-epoxy-1,2-dihydrophenyl)acetyl-CoA isomerase: CFK37_01010, CFK37_07185.
Step 7: 5-Carboxy-2-pentenoyl-CoA <=> (3S)-3-Hydroxyadipyl-CoA. 5-Carboxy-2-pentenoyl-CoA + H2O <=> (3S)-3-Hydroxyadipyl-CoA (R06942, EC 4.2.1.17). Catalysed by enoyl-CoA hydratase: CFK37_07180.
Step 8: (3S)-3-Hydroxyadipyl-CoA <=> 3-Oxoadipyl-CoA. (3S)-3-Hydroxyadipyl-CoA + NAD+ <=> 3-Oxoadipyl-CoA + NADH + H+ (R06941, EC 1.1.1.157). Catalysed by 3-hydroxybutyryl-CoA dehydrogenase: CFK37_07190, CFK37_07710.
Step 9: 3-Oxoadipyl-CoA <=> Succinyl-CoA. Succinyl-CoA + Acetyl-CoA <=> CoA + 3-Oxoadipyl-CoA (R00829, EC 2.3.1.16). Catalysed by acetyl-CoA acyltransferase: CFK37_00555, CFK37_11950.

[Semi-phosphorylative Entner-Doudoroff pathway, gluconate => glycerate-3P (module M00308, partly present)]
Step 1: D-Gluconic acid <=> 2-Dehydro-3-deoxy-D-gluconate. Reaction R01538. No gene is listed for this step.
Step 2: 2-Dehydro-3-deoxy-D-gluconate <=> 2-Dehydro-3-deoxy-6-phospho-D-gluconate. ATP + 2-Dehydro-3-deoxy-D-gluconate <=> ADP + 2-Dehydro-3-deoxy-6-phospho-D-gluconate (R01541, EC 2.7.1.45). Catalysed by 2-dehydro-3-deoxygluconokinase: CFK37_01480, CFK37_10200, CFK37_17660.
Step 3: 2-Dehydro-3-deoxy-6-phospho-D-gluconate <=> D-Glyceraldehyde 3-phosphate + Pyruvate (R05605, EC 4.1.2.14). Catalysed by 2-dehydro-3-deoxyphosphogluconate aldolase / (4S)-4-hydroxy-2-oxoglutarate aldolase: CFK37_01485, CFK37_10205.
Step 4: D-Glyceraldehyde 3-phosphate <=> 3-Phospho-D-glyceroyl phosphate. Reaction R01061 (gap, CFK37_13000), as in step 3 of module M00165. Alternatively: Reaction R01063 (CFK37_13000), as in step 3 of module M00165.
Step 5: 3-Phospho-D-glyceroyl phosphate <=> 3-Phospho-D-glycerate. Reaction R01512 (pgk), as in step 2 of module M00165.

[Methylcitrate cycle (module M00982, partly present)]
Step 1: Oxaloacetate + Propanoyl-CoA <=> 2-Methylcitrate. 2-Methylcitrate + CoA <=> Propanoyl-CoA + Oxaloacetate + H2O (R00931, EC 2.3.3.5). Catalysed by 2-methylcitrate synthase: CFK37_12955.
Step 2: 2-Methylcitrate <=> 2-Methyl-trans-aconitate. Reaction R11263. No gene is listed for this step.
Step 3: 2-Methyl-trans-aconitate <=> (Z)-But-2-ene-1,2,3-tricarboxylate. Reaction R11264. No gene is listed for this step.
Step 4: (Z)-But-2-ene-1,2,3-tricarboxylate <=> (2S,3R)-3-Hydroxybutane-1,2,3-tricarboxylate. (2S,3R)-3-Hydroxybutane-1,2,3-tricarboxylate <=> (Z)-But-2-ene-1,2,3-tricarboxylate + H2O (R04425, EC 4.2.1.99). Catalysed by aconitate hydratase A / 2-methylisocitrate dehydratase: acnA, CFK37_16785.
Step 5: (2S,3R)-3-Hydroxybutane-1,2,3-tricarboxylate <=> Succinate. (2S,3R)-3-Hydroxybutane-1,2,3-tricarboxylate <=> Pyruvate + Succinate (R00409, EC 4.1.3.30). Catalysed by isocitrate/methylisocitrate lyase: CFK37_11850.
Step 6: Succinate <=> Fumarate. Reaction R02164 (CFK37_13195, CFK37_13200, CFK37_13190), as in step 6 of module M00173.
Step 7: Fumarate <=> (S)-Malate. Reaction R01082 (fumC), as in step 5 of module M00173.
Step 8: (S)-Malate <=> Oxaloacetate. Reaction R00342 (mdh), as in step 4 of module M00173. Alternatively: (S)-Malate + Quinone <=> Oxaloacetate + Hydroquinone (R00361, EC 1.1.5.4). Catalysed by malate dehydrogenase (quinone): mqo (CFK37_06525).

[Homoprotocatechuate degradation, homoprotocatechuate => 2-oxohept-3-enedioate (module M00533, partly present)]
Step 1: 3,4-Dihydroxyphenylacetate <=> 2-Hydroxy-5-carboxymethylmuconate semialdehyde. Reaction R03303. No gene is listed for this step.
Step 2: 2-Hydroxy-5-carboxymethylmuconate semialdehyde <=> 5-Carboxymethyl-2-hydroxymuconate. 2-Hydroxy-5-carboxymethylmuconate semialdehyde + NAD+ + H2O <=> 5-Carboxymethyl-2-hydroxymuconate + NADH + H+ (R04418, EC 1.2.1.60). Catalysed by 5-carboxymethyl-2-hydroxymuconic-semialdehyde dehydrogenase: hpaE (CFK37_10885).
Step 3: 5-Carboxymethyl-2-hydroxymuconate <=> 5-Carboxy-2-oxohept-3-enedioate (R04379, EC 5.3.3.10). Catalysed by 5-carboxymethyl-2-hydroxymuconate isomerase: CFK37_10945.
Step 4: 5-Carboxy-2-oxohept-3-enedioate <=> 2-Hydroxyhepta-2,4-dienedioate. 5-Carboxy-2-oxohept-3-enedioate <=> 2-Hydroxyhepta-2,4-dienedioate + CO2 (R04380, EC 4.1.1.68). Catalysed by 5-oxopent-3-ene-1,2,5-tricarboxylate decarboxylase / 2-hydroxyhepta-2,4-diene-1,7-dioate isomerase: CFK37_10935, CFK37_10940.
Step 5: 2-Hydroxyhepta-2,4-dienedioate <=> 2-Oxohept-3-enedioate. 2-Oxohept-3-enedioate <=> 2-Hydroxyhepta-2,4-dienedioate (R04134, EC 5.3.3.-). Catalysed by 5-oxopent-3-ene-1,2,5-tricarboxylate decarboxylase / 2-hydroxyhepta-2,4-diene-1,7-dioate isomerase: CFK37_10935, CFK37_10940.

[Dissimilatory nitrate reduction, nitrate => ammonia (module M00530, partly present)]
Step 1: Nitrate <=> Nitrite. Nitrite + Acceptor + H2O <=> Nitrate + Reduced acceptor (R00798, EC 1.7.99.-). Catalysed by nitrate reductase / nitrite oxidoreductase, alpha subunit: CFK37_10990; nitrate reductase / nitrite oxidoreductase, beta subunit: narH (CFK37_10995); nitrate reductase gamma subunit: narI (CFK37_11005). Alternatively: Nitrate + Hydroquinone <=> Nitrite + Quinone + H2O (R09497, EC 1.7.5.1). Catalysed by nitrate reductase / nitrite oxidoreductase, alpha subunit: CFK37_10990; nitrate reductase / nitrite oxidoreductase, beta subunit: narH; nitrate reductase gamma subunit: narI.
Step 2: Nitrite <=> Ammonia. Reaction R00787 or R05712. No gene is listed for this step.

[Further reactions]
* Acetyl-CoA <=> Malonyl-CoA. ATP + Acetyl-CoA + HCO3- <=> ADP + Orthophosphate + Malonyl-CoA (R00742, EC 6.4.1.2). Catalysed by acetyl-CoA carboxylase, biotin carboxylase subunit: accC (CFK37_14300), CFK37_15280; acetyl-CoA carboxylase carboxyl transferase subunit alpha: accA (CFK37_12930); acetyl-CoA carboxylase carboxyl transferase subunit beta: CFK37_12925; acetyl-CoA carboxylase biotin carboxyl carrier protein: accB (CFK37_14295), CFK37_15275.
* 3-Hydroxypropionyl-CoA <=> Propenoyl-CoA. 3-Hydroxypropionyl-CoA <=> Propenoyl-CoA + H2O (R03045, EC 4.2.1.17). Catalysed by enoyl-CoA hydratase: CFK37_07180.
* Propanoyl-CoA <=> (S)-Methylmalonyl-CoA. ATP + Propanoyl-CoA + HCO3- <=> ADP + Orthophosphate + (S)-Methylmalonyl-CoA (R01859, EC 6.4.1.3). Catalysed by propionyl-CoA carboxylase beta subunit: CFK37_14435.
* (R)-Methylmalonyl-CoA <=> Succinyl-CoA (R00833, EC 5.4.99.2). Catalysed by methylmalonyl-CoA mutase, N-terminal domain: CFK37_14425; methylmalonyl-CoA mutase, C-terminal domain: mce (CFK37_14430).
* Crotonoyl-CoA <=> (S)-3-Hydroxybutanoyl-CoA. (S)-3-Hydroxybutanoyl-CoA <=> Crotonoyl-CoA + H2O (R03026, EC 4.2.1.17). Catalysed by enoyl-CoA hydratase: CFK37_07180; enoyl-CoA hydratase: CFK37_13160.
* (S)-3-Hydroxybutanoyl-CoA <=> Acetoacetyl-CoA. (S)-3-Hydroxybutanoyl-CoA + NAD+ <=> Acetoacetyl-CoA + NADH + H+ (R01975, EC 1.1.1.35). Catalysed by 3-hydroxyacyl-CoA dehydrogenase: CFK37_11945.
* Acetoacetyl-CoA <=> Acetyl-CoA. 2 Acetyl-CoA <=> CoA + Acetoacetyl-CoA (R00238, EC 2.3.1.16, 2.3.1.9). Catalysed by acetyl-CoA C-acetyltransferase: CFK37_07705, CFK37_11295; acetyl-CoA acyltransferase: CFK37_00555, CFK37_11950.
* Catechol <=> 2-Hydroxymuconate semialdehyde. Catechol + Oxygen <=> 2-Hydroxymuconate semialdehyde (R00816, EC 1.13.11.2). Catalysed by catechol 2,3-dioxygenase: CFK37_00160, CFK37_04190.
* 2-Hydroxy-2,4-pentadienoate <=> 4-Hydroxy-2-oxopentanoate. 2-Hydroxy-2,4-pentadienoate + H2O <=> 4-Hydroxy-2-oxopentanoate (R02601, EC 4.2.1.80). Catalysed by 2-keto-4-pentenoate hydratase: CFK37_17090.
* 4-Methylcatechol <=> 2-Hydroxy-5-methyl-cis,cis-muconic semialdehyde. 4-Methylcatechol + Oxygen <=> 2-Hydroxy-5-methyl-cis,cis-muconic semialdehyde (R05295, EC 1.13.11.2). Catalysed by catechol 2,3-dioxygenase: CFK37_00160, CFK37_04190.
* (R)-3-Hydroxybutanoyl-CoA <=> Crotonoyl-CoA. (R)-3-Hydroxybutanoyl-CoA <=> Crotonoyl-CoA + H2O (R03027, EC 4.2.1.55). Catalysed by 3-hydroxybutyryl-CoA dehydratase: CFK37_12970, CFK37_18295.
* Oxaloacetate + Acetyl-CoA <=> Citrate. Citrate + CoA <=> Acetyl-CoA + H2O + Oxaloacetate (R00351, EC 2.3.3.1, 2.3.3.5). Catalysed by citrate synthase: CFK37_12955.
* Isocitrate <=> Oxalosuccinate. Isocitrate + NADP+ <=> Oxalosuccinate + NADPH + H+ (R01899, EC 1.1.1.42). Catalysed by isocitrate dehydrogenase: CFK37_12960.
* Oxalosuccinate <=> 2-Oxoglutarate. Oxalosuccinate <=> 2-Oxoglutarate + CO2 (R00268, EC 1.1.1.42). Catalysed by isocitrate dehydrogenase: CFK37_12960.
* 2-Oxoglutarate <=> L-Glutamate. L-Glutamate + NADP+ + H2O <=> 2-Oxoglutarate + Ammonia + NADPH + H+ (R00248, EC 1.4.1.13, 1.4.1.4). Catalysed by glutamate dehydrogenase (NADP+): CFK37_06670; glutamate synthase (NADPH) large chain: CFK37_17500; glutamate synthase (NADPH) small chain: CFK37_17495.
* 5-Aminopentanoate <=> 5-Oxopentanoate. 5-Aminopentanoate + 2-Oxoglutarate <=> 5-Oxopentanoate + L-Glutamate (R02274, EC 2.6.1.48). Catalysed by 4-aminobutyrate aminotransferase / (S)-3-amino-2-methylpropionate transaminase / 5-aminovalerate transaminase: CFK37_11355.
* 5-Oxopentanoate <=> Glutarate. 5-Oxopentanoate + NAD+ + H2O <=> Glutarate + NADH + H+ (R02401, EC 1.2.1.20). Catalysed by succinate-semialdehyde dehydrogenase / glutarate-semialdehyde dehydrogenase: gabD (CFK37_02285), gabD (CFK37_11360).
* (S)-2-Hydroxyglutarate <=> 2-Oxoglutarate. (S)-2-Hydroxyglutarate + Quinone <=> 2-Oxoglutarate + Hydroquinone (R12217, EC 1.1.5.13). Catalysed by (S)-2-hydroxyglutarate dehydrogenase: CFK37_08235.
* Glycine <=> L-Serine. 5,10-Methylenetetrahydrofolate + Glycine + H2O <=> Tetrahydrofolate + L-Serine (R00945, EC 2.1.2.1). Catalysed by glycine hydroxymethyltransferase: CFK37_07835.
* Hydroxypyruvate <=> D-Glycerate. D-Glycerate + NAD+ <=> Hydroxypyruvate + NADH + H+ (R01388, EC 1.1.1.81). Catalysed by glyoxylate/hydroxypyruvate/2-ketogluconate reductase: CFK37_06920, CFK37_11345.
* D-Glycerate <=> 2-Phospho-D-glycerate. D-Glycerate + ATP <=> 2-Phospho-D-glycerate + ADP (R08572, EC 2.7.1.165). Catalysed by glycerate 2-kinase: CFK37_18885.
* 2-Phospho-D-glycerate <=> Phosphoenolpyruvate. 2-Phospho-D-glycerate <=> Phosphoenolpyruvate + H2O (R00658, EC 4.2.1.11). Catalysed by enolase 1/2/3: CFK37_11695.
* Acetate <=> Acetyl-CoA. ATP + Acetate + CoA <=> AMP + Diphosphate + Acetyl-CoA (R00235, EC 6.2.1.1). Catalysed by acetyl-CoA synthetase: CFK37_02065, CFK37_06030.
* Formate + Tetrahydrofolate <=> 10-Formyltetrahydrofolate. Tetrahydrofolate + Formate + ATP <=> ADP + Orthophosphate + 10-Formyltetrahydrofolate (R00943, EC 6.3.4.3). Catalysed by formate--tetrahydrofolate ligase: CFK37_15045.
* 10-Formyltetrahydrofolate <=> 5,10-Methenyltetrahydrofolate. 5,10-Methenyltetrahydrofolate + H2O <=> 10-Formyltetrahydrofolate + H+ (R01655, EC 3.5.4.9). Catalysed by methylenetetrahydrofolate dehydrogenase (NADP+) / methenyltetrahydrofolate cyclohydrolase: CFK37_14315.
* 5,10-Methenyltetrahydrofolate <=> 5,10-Methylenetetrahydrofolate. 5,10-Methylenetetrahydrofolate + NADP+ <=> 5,10-Methenyltetrahydrofolate + NADPH (R01220, EC 1.5.1.5). Catalysed by methylenetetrahydrofolate dehydrogenase (NADP+) / methenyltetrahydrofolate cyclohydrolase: CFK37_14315.
* 5,10-Methylenetetrahydrofolate <=> 5-Methyltetrahydrofolate. 5-Methyltetrahydrofolate + NAD+ <=> 5,10-Methylenetetrahydrofolate + NADH + H+ (R07168, EC 1.5.1.54). Catalysed by methionine synthase / methylenetetrahydrofolate reductase (NADH): CFK37_08335.
* (2R)-3-Sulfolactate <=> 3-Sulfopyruvate. (2R)-3-Sulfolactate + NAD+ <=> 3-Sulfopyruvate + NADH + H+ (R07136, EC 1.1.1.37). Catalysed by malate dehydrogenase: mdh.
* D-Galactonate <=> 2-Dehydro-3-deoxy-D-galactonate. D-Galactonate <=> 2-Dehydro-3-deoxy-D-galactonate + H2O (R03033, EC 4.2.1.6). Catalysed by galactonate dehydratase: CFK37_10210.
* D-Galacturonate <=> D-Tagaturonate (R01983, EC 5.3.1.12). Catalysed by glucuronate isomerase: CFK37_01500.
